A KEGG organism pathway
Organism: Sulfurospirillum diekertiae JPD-1 (Prokaryotes > Bacteria > Campylobacterota > Sulfurospirillum)
Derived from the reference map by orthology, which does not show that the pathway is active here.

[Genes]
SJPD1_0743: mismatch repair ATPase [K03555]
SJPD1_0601: recombination inhibitory protein MutS2 [K07456]
SJPD1_2020: ATP-dependent DNA helicase PcrA [K03657; EC 5.6.2.4]
SJPD1_1777: ATP-dependent DNA helicase UvrD/PcrA/Rep, epsilon proteobacterial type 1 [K03657; EC 5.6.2.4]
SJPD1_0326: exodeoxyribonuclease VII large subunit [K03601; EC 3.1.11.6]
SJPD1_0595: exodeoxyribonuclease 7 small subunit [K03602; EC 3.1.11.6]
SJPD1_1209: exonuclease [K10857; EC 3.1.11.-]
SJPD1_0079: single-stranded-DNA-specific exonuclease RecJ [K07462; EC 3.1.-.-]
SJPD1_1153: single-stranded DNA-binding protein [K03111]
SJPD1_0780: DNA polymerase III alpha subunit [K02337; EC 2.7.7.7]
SJPD1_0002: DNA polymerase III beta subunit [K02338; EC 2.7.7.7]
SJPD1_0552: DNA polymerase III subunits gamma and tau [K02343; EC 2.7.7.7]
SJPD1_1155: DNA polymerase III subunit delta [K02340; EC 2.7.7.7]
SJPD1_1737: DNA polymerase III subunit delta' [K02341; EC 2.7.7.7]
SJPD1_1114: DNA polymerase III epsilon subunit [K02342; EC 2.7.7.7]
SJPD1_1991: DNA polymerase III subunit epsilon family exonuclease [K02342; EC 2.7.7.7]
SJPD1_1733: DNA ligase [NAD(+)] [K01972; EC 6.5.1.2]

Name of this pathway: Mismatch repair - Sulfurospirillum diekertiae JPD-1
KEGG pathway sulj03430
Class: Genetic Information Processing > Replication and repair
